One subsystem of Oscillatoria-nigro-viridis (paromita98/RECONSTRUCTION-OF-GENOME-SCALE-METABOLIC-MODEL), a genome-scale metabolic model of an organism or community that the file does not name: 6 reactions.

1. 3-Hydroxypropionyl-CoA hydro-lyase, EC 4.2.1.116
   3-Hydroxypropanoyl-CoA ⇌ H2O + Acrylyl-CoA  (cytosol)

2. acyl-CoA oxidase (octadecanoyl-CoA), peroxisomal, EC 1.3.3.6
   H+ + O2 + strcoa → H2O2 + (2E)-Octadecenoyl-CoA  (cytosol)

3. acyl-CoA oxidase (hexadecanoyl-CoA), peroxisomal, EC 1.3.3.6
   O2 + Palmitoyl-CoA → H2O2 + (2E)-Hexadecenoyl-CoA  (cytosol)

4. acyl-CoA oxidase, EC 1.3.3.6
   O2 + Myristoyl-CoA → H2O2 + (2E)-Tetradecenoyl-CoA  (cytosol)

5. acyl-CoA oxidase (dodecanoyl-CoA), peroxisomal, EC 1.3.3.6
   O2 + Lauroyl-CoA → H2O2 + (2E)-Dodecenoyl-CoA  (cytosol)

6. acyl-CoA oxidase (decanoyl-CoA), peroxisomal, EC 1.3.3.6
   O2 + Decanoyl-CoA → H2O2 + (2E)-Decenoyl-CoA  (cytosol)

Subsystem: fatty acid beta-oxidation II (peroxisome)